Pathway: Microbial metabolism in diverse environments - Pelagerythrobacter marensis (part 2 of 2)
KEGG pathway amx01120
Organism: Pelagerythrobacter marensis (Prokaryotes > Bacteria > Alphaproteobacteria > Pelagerythrobacter)
The steps and any description are KEGG's general ones. This genome's genes are matched to them by orthology.

## Further reactions
- L-Glutamate <=> L-Glutamine. 2 L-Glutamate + NADP+ <=> L-Glutamine + 2-Oxoglutarate + NADPH + H+ (R00114, EC 1.4.1.13). Catalysed by glutamate synthase (NADPH) large chain: AM2010_2645; glutamate synthase (NADPH) small chain: AM2010_2646.
- L-Glutamate <=> 2-Oxoglutarate. L-Glutamate + NAD+ + H2O <=> 2-Oxoglutarate + Ammonia + NADH + H+ (R00243, EC 1.4.1.2). Catalysed by glutamate dehydrogenase: AM2010_2357.
- 2-Oxoglutarate <=> Succinyl-CoA. 2-Oxoglutarate + CoA + NAD+ <=> Succinyl-CoA + CO2 + NADH + H+ (R08549, EC 1.2.1.105). Catalysed by 2-oxoglutarate dehydrogenase E1 component: AM2010_538; dihydrolipoyl dehydrogenase: AM2010_535, AM2010_925; 2-oxoglutarate dehydrogenase E2 component (dihydrolipoamide succinyltransferase): AM2010_537.
- L-Glutamate <=> L-Glutamyl-tRNA(Glu). tRNA(Glu) + L-Glutamate + ATP <=> L-Glutamyl-tRNA(Glu) + Diphosphate + AMP (R05578, EC 6.1.1.17). Catalysed by glutamyl-tRNA synthetase: AM2010_1282, AM2010_1977.
- 5-Aminolevulinate <=> Porphobilinogen. 2 5-Aminolevulinate <=> Porphobilinogen + 2 H2O (R00036, EC 4.2.1.24). Catalysed by porphobilinogen synthase: AM2010_2220.
- Porphobilinogen <=> Hydroxymethylbilane. 4 Porphobilinogen + H2O <=> Hydroxymethylbilane + 4 Ammonia (R00084, EC 2.5.1.61). Catalysed by hydroxymethylbilane synthase: AM2010_1802.
- Hydroxymethylbilane <=> Uroporphyrinogen III. Hydroxymethylbilane <=> Uroporphyrinogen III + H2O (R03165, EC 4.2.1.75). Catalysed by uroporphyrinogen-III synthase: AM2010_1801.
- Uroporphyrinogen III <=> Precorrin 2. 2 S-Adenosyl-L-methionine + Uroporphyrinogen III <=> 2 S-Adenosyl-L-homocysteine + Precorrin 2 (R03194, EC 2.1.1.107). Catalysed by uroporphyrin-III C-methyltransferase / precorrin-2 dehydrogenase / sirohydrochlorin ferrochelatase: AM2010_1247; uroporphyrin-III C-methyltransferase: AM2010_456.
- Precorrin 2 <=> Sirohydrochlorin. Precorrin 2 + NAD+ <=> Sirohydrochlorin + NADH + H+ (R03947, EC 1.3.1.76). Catalysed by uroporphyrin-III C-methyltransferase / precorrin-2 dehydrogenase / sirohydrochlorin ferrochelatase: AM2010_1247.
- Isocitrate <=> Glyoxylate. Isocitrate <=> Succinate + Glyoxylate (R00479, EC 4.1.3.1). Catalysed by isocitrate/methylisocitrate lyase: AM2010_1036.
- 3-Phospho-D-glycerate <=> 3-Phosphonooxypyruvate. 3-Phospho-D-glycerate + NAD+ <=> 3-Phosphonooxypyruvate + NADH + H+ (R01513, EC 1.1.1.95). Catalysed by D-3-phosphoglycerate dehydrogenase / 2-oxoglutarate reductase: AM2010_1251.
- D-Ribose 5-phosphate <=> 5-Phospho-alpha-D-ribose 1-diphosphate. ATP + D-Ribose 5-phosphate <=> AMP + 5-Phospho-alpha-D-ribose 1-diphosphate (R01049, EC 2.7.6.1). Catalysed by ribose-phosphate pyrophosphokinase: AM2010_2097.
- L-Serine <=> O-Acetyl-L-serine. L-Serine + Acetyl-CoA <=> O-Acetyl-L-serine + CoA (R00586, EC 2.3.1.30). Catalysed by serine O-acetyltransferase: AM2010_1513.
- Hydrogen sulfide + O-Acetyl-L-serine <=> Acetate + L-Cysteine. O-Acetyl-L-serine + Hydrogen sulfide <=> L-Cysteine + Acetate (R00897, EC 2.5.1.47). Catalysed by cysteine synthase: AM2010_426, AM2010_874.
- L-Serine <=> 5,10-Methylenetetrahydromethanopterin. L-Serine + 5,6,7,8-Tetrahydromethanopterin <=> 5,10-Methylenetetrahydromethanopterin + Glycine + H2O (R09099, EC 2.1.2.1). Catalysed by glycine hydroxymethyltransferase: AM2010_827.
- 2-Phospho-D-glycerate <=> 3-Phospho-D-glycerate (R01518, EC 5.4.2.11). Catalysed by 2,3-bisphosphoglycerate-dependent phosphoglycerate mutase: AM2010_2144.
- alpha-D-Glucose 6-phosphate <=> beta-D-Fructose 6-phosphate (R02740, EC 5.3.1.9). Catalysed by glucose-6-phosphate isomerase: AM2010_1015.
- 4-Maleylacetoacetate <=> 4-Fumarylacetoacetate (R03181, EC 5.2.1.2). Catalysed by maleylacetoacetate isomerase: AM2010_1811.
- 4-Hydroxybenzoate <=> 4-Hydroxybenzoyl-CoA. 4-Hydroxybenzoyl-CoA + H2O <=> 4-Hydroxybenzoate + CoA (R01301, EC 3.1.2.23). Catalysed by 4-hydroxybenzoyl-CoA thioesterase: AM2010_2425.
- S-(Hydroxymethyl)glutathione <=> S-Formylglutathione. S-(Hydroxymethyl)glutathione + NAD+ <=> S-Formylglutathione + NADH + H+ (R06983, EC 1.1.1.284). Catalysed by S-(hydroxymethyl)glutathione dehydrogenase / alcohol dehydrogenase: AM2010_192, AM2010_2605.
- S-Formylglutathione <=> Formate. S-Formylglutathione + H2O <=> Formate + Glutathione (R00527, EC 3.1.2.12). Catalysed by S-formylglutathione hydrolase: AM2010_2588.
- 2-Dehydro-3-deoxy-D-gluconate <=> (4S)-4,6-Dihydroxy-2,5-dioxohexanoate. 2-Dehydro-3-deoxy-D-gluconate + NAD+ <=> (4S)-4,6-Dihydroxy-2,5-dioxohexanoate + NADH + H+ (R01542, EC 1.1.1.127). Catalysed by 2-dehydro-3-deoxy-D-gluconate 5-dehydrogenase: AM2010_2530.
- L-Aspartate 4-semialdehyde <=> (2S,4S)-4-Hydroxy-2,3,4,5-tetrahydrodipicolinate. L-Aspartate 4-semialdehyde + Pyruvate <=> (2S,4S)-4-Hydroxy-2,3,4,5-tetrahydrodipicolinate + H2O (R10147, EC 4.3.3.7). Catalysed by 4-hydroxy-tetrahydrodipicolinate synthase: AM2010_1196.
- 3-Hydroxypimeloyl-CoA <=> 3-Oxopimeloyl-CoA. 3-Hydroxypimeloyl-CoA + NAD+ <=> 3-Oxopimeloyl-CoA + NADH + H+ (R05305, EC 1.1.1.35). Catalysed by 3-hydroxyacyl-CoA dehydrogenase: AM2010_1824.
- Ammonia <=> L-Glutamine. ATP + L-Glutamate + Ammonia <=> ADP + Orthophosphate + L-Glutamine (R00253, EC 6.3.1.2). Catalysed by glutamine synthetase: AM2010_409.
- Acrylic acid <=> Acrylamide. Acrylic acid + Ammonia <=> Acrylamide + H2O (R05551, EC 3.5.1.4). Catalysed by amidase: AM2010_533.
- 3'-Phosphoadenylyl sulfate <=> Adenylyl sulfate. 3'-Phosphoadenylyl sulfate + H2O <=> Adenylyl sulfate + Orthophosphate (R00508, EC 3.1.3.7). Catalysed by 3'(2'), 5'-bisphosphate nucleotidase: AM2010_2121.
- O-Succinyl-L-homoserine + Hydrogen sulfide <=> L-Homocysteine + Succinate (R01288, EC 2.5.1.-). Catalysed by O-succinylhomoserine sulfhydrylase: AM2010_489.
- 3-Oxoadipate <=> 2-Maleylacetate. 3-Oxoadipate + NAD+ <=> 2-Maleylacetate + NADH + H+ (R02988, EC 1.3.1.32). Catalysed by maleylacetate reductase: AM2010_942.
- 3-Oxoadipate <=> 2-Maleylacetate. 3-Oxoadipate + NADP+ <=> 2-Maleylacetate + NADPH + H+ (R02989, EC 1.3.1.32). Catalysed by maleylacetate reductase: AM2010_942.
- Anthraniloyl-CoA <=> 2-Amino-5-oxocyclohex-1-enecarbonyl-CoA. Anthraniloyl-CoA + Oxygen + 2 NADH + 2 H+ <=> 2-Amino-5-oxocyclohex-1-enecarbonyl-CoA + H2O + 2 NAD+ (R03998, EC 1.14.13.40). Catalysed by anthraniloyl-CoA monooxygenase: AM2010_2430.
- Anthraniloyl-CoA <=> 2-Amino-5-oxocyclohex-1-enecarbonyl-CoA. Anthraniloyl-CoA + Oxygen + 2 NADPH + 2 H+ <=> 2-Amino-5-oxocyclohex-1-enecarbonyl-CoA + H2O + 2 NADP+ (R03999, EC 1.14.13.40). Catalysed by anthraniloyl-CoA monooxygenase: AM2010_2430.
- Thiosulfate <=> Sulfite. Thiosulfate + Cyanide ion <=> Sulfite + Thiocyanate (R01931, EC 2.8.1.1). Catalysed by thiosulfate/3-mercaptopyruvate sulfurtransferase: AM2010_459.
- D-Glucose 1-phosphate <=> UDP-glucose. UTP + D-Glucose 1-phosphate <=> Diphosphate + UDP-glucose (R00289, EC 2.7.7.9). Catalysed by UTP--glucose-1-phosphate uridylyltransferase: AM2010_2340.
- UDP-glucose <=> UDP-glucuronate. UDP-glucose + H2O + 2 NAD+ <=> UDP-glucuronate + 2 NADH + 2 H+ (R00286, EC 1.1.1.22). Catalysed by UDPglucose 6-dehydrogenase: AM2010_339.
- O-Phospho-L-serine <=> L-Serine. O-Phospho-L-serine + H2O <=> L-Serine + Orthophosphate (R00582, EC 3.1.3.3). Catalysed by phosphoserine phosphatase: AM2010_806.
- Ethanol <=> Acetaldehyde. Ethanol + NAD+ <=> Acetaldehyde + NADH + H+ (R00754, EC 1.1.1.1). Catalysed by S-(hydroxymethyl)glutathione dehydrogenase / alcohol dehydrogenase: AM2010_192, AM2010_2605.
- D-Fructose 1-phosphate <=> Glycerone phosphate. D-Fructose 1-phosphate <=> Glycerone phosphate + D-Glyceraldehyde (R02568, EC 4.1.2.13). Catalysed by fructose-bisphosphate aldolase, class I: AM2010_1048.
- beta-D-Glucose <=> beta-D-Glucose 6-phosphate. ATP + beta-D-Glucose <=> ADP + beta-D-Glucose 6-phosphate (R01600, EC 2.7.1.2). Catalysed by glucokinase: AM2010_261.
- alpha-D-Glucose <=> alpha-D-Glucose 6-phosphate. ATP + alpha-D-Glucose <=> ADP + alpha-D-Glucose 6-phosphate (R01786, EC 2.7.1.2). Catalysed by glucokinase: AM2010_261.
- D-Glucuronate <=> D-Fructuronate (R01482, EC 5.3.1.12). Catalysed by glucuronate isomerase: AM2010_2542.
- Pyridoxamine <=> Pyridoxal. Pyridoxamine + H2O + Oxygen <=> Pyridoxal + Ammonia + Hydrogen peroxide (R01710, EC 1.4.3.5). Catalysed by pyridoxamine 5'-phosphate oxidase: AM2010_2173.
- Pyridoxine <=> Pyridoxal. Pyridoxine + Oxygen <=> Pyridoxal + Hydrogen peroxide (R01711, EC 1.4.3.5). Catalysed by pyridoxamine 5'-phosphate oxidase: AM2010_2173.
- L-Homoserine <=> O-Phospho-L-homoserine. ATP + L-Homoserine <=> ADP + O-Phospho-L-homoserine (R01771, EC 2.7.1.39). Catalysed by homoserine kinase type II: AM2010_391.
- O-Phospho-L-homoserine <=> L-Threonine. O-Phospho-L-homoserine + H2O <=> L-Threonine + Orthophosphate (R01466, EC 4.2.3.1). Catalysed by threonine synthase: AM2010_1373.
- L-Threonine <=> Glycine. L-Threonine <=> Glycine + Acetaldehyde (R00751, EC 4.1.2.48). Catalysed by threonine aldolase: AM2010_2132.
- L-Homoserine <=> L-Aspartate 4-semialdehyde. L-Homoserine + NAD+ <=> L-Aspartate 4-semialdehyde + NADH + H+ (R01773, EC 1.1.1.3). Catalysed by homoserine dehydrogenase: AM2010_2100.
- L-Homoserine <=> L-Aspartate 4-semialdehyde. L-Homoserine + NADP+ <=> L-Aspartate 4-semialdehyde + NADPH + H+ (R01775, EC 1.1.1.3). Catalysed by homoserine dehydrogenase: AM2010_2100.
- L-Homoserine <=> O-Succinyl-L-homoserine. Succinyl-CoA + L-Homoserine <=> CoA + O-Succinyl-L-homoserine (R01777, EC 2.3.1.46). Catalysed by homoserine O-acetyltransferase/O-succinyltransferase: AM2010_2591.
- D-Mannonate <=> D-Fructuronate. D-Mannonate + NAD+ <=> D-Fructuronate + NADH + H+ (R02454, EC 1.1.1.57). Catalysed by fructuronate reductase: AM2010_2543.
- N-Succinyl-LL-2,6-diaminoheptanedioate <=> LL-2,6-Diaminoheptanedioate. N-Succinyl-LL-2,6-diaminoheptanedioate + H2O <=> Succinate + LL-2,6-Diaminoheptanedioate (R02734, EC 3.5.1.18). Catalysed by succinyl-diaminopimelate desuccinylase: AM2010_7.
- LL-2,6-Diaminoheptanedioate <=> meso-2,6-Diaminoheptanedioate (R02735, EC 5.1.1.7). Catalysed by diaminopimelate epimerase: AM2010_754.
- meso-2,6-Diaminoheptanedioate <=> L-Lysine. meso-2,6-Diaminoheptanedioate <=> L-Lysine + CO2 (R00451, EC 4.1.1.20). Catalysed by diaminopimelate decarboxylase: AM2010_1246, AM2010_1340.
- D-Allose 6-phosphate <=> D-Allulose 6-phosphate (R09030, EC 5.3.1.6). Catalysed by ribose 5-phosphate isomerase B: AM2010_828.
- 3-Hydroxy-3-(4-methylpent-3-en-1-yl)glutaryl-CoA <=> 7-Methyl-3-oxo-6-octenoyl-CoA. 3-Hydroxy-3-(4-methylpent-3-en-1-yl)glutaryl-CoA <=> 7-Methyl-3-oxo-6-octenoyl-CoA + Acetate (R08090, EC 4.1.3.4). Catalysed by hydroxymethylglutaryl-CoA lyase: AM2010_1655.
- (2E)-5-Methylhexa-2,4-dienoyl-CoA <=> 3-Hydroxy-5-methylhex-4-enoyl-CoA. (2E)-5-Methylhexa-2,4-dienoyl-CoA + H2O <=> 3-Hydroxy-5-methylhex-4-enoyl-CoA (R08093, EC 4.2.1.17). Catalysed by enoyl-CoA hydratase: AM2010_2559.
- 2-Chloromaleylacetate <=> 2-Maleylacetate. 2-Chloromaleylacetate + NADH <=> 2-Maleylacetate + NAD+ + Cl- (R05355, EC 1.3.1.32). Catalysed by maleylacetate reductase: AM2010_942.
- O-Phospho-L-serine <=> 3-Phosphonooxypyruvate. O-Phospho-L-serine + 2-Oxoglutarate <=> 3-Phosphonooxypyruvate + L-Glutamate (R04173, EC 2.6.1.52). Catalysed by phosphoserine aminotransferase: AM2010_1252.
- 2,3,4,5-Tetrahydrodipicolinate <=> (2S,4S)-4-Hydroxy-2,3,4,5-tetrahydrodipicolinate. 2,3,4,5-Tetrahydrodipicolinate + NAD+ + H2O <=> (2S,4S)-4-Hydroxy-2,3,4,5-tetrahydrodipicolinate + NADH + H+ (R04198, EC 1.17.1.8). Catalysed by 4-hydroxy-tetrahydrodipicolinate reductase: AM2010_5.
- 2,3,4,5-Tetrahydrodipicolinate <=> (2S,4S)-4-Hydroxy-2,3,4,5-tetrahydrodipicolinate. 2,3,4,5-Tetrahydrodipicolinate + NADP+ + H2O <=> (2S,4S)-4-Hydroxy-2,3,4,5-tetrahydrodipicolinate + NADPH + H+ (R04199, EC 1.17.1.8). Catalysed by 4-hydroxy-tetrahydrodipicolinate reductase: AM2010_5.
- Protoanemonin <=> cis-Acetylacrylate. Protoanemonin + H2O <=> cis-Acetylacrylate (R05510, EC 3.1.1.45). Catalysed by carboxymethylenebutenolidase: AM2010_1952, AM2010_2240, AM2010_941.
- 2-Bromomaleylacetate <=> 2-Maleylacetate. 2-Bromomaleylacetate + NADH + H+ <=> 2-Maleylacetate + NAD+ + Bromide (R07781, EC 1.3.1.32). Catalysed by maleylacetate reductase: AM2010_942.
- 2,3,4,5-Tetrahydrodipicolinate <=> N-Succinyl-2-L-amino-6-oxoheptanedioate. Succinyl-CoA + 2,3,4,5-Tetrahydrodipicolinate + H2O <=> CoA + N-Succinyl-2-L-amino-6-oxoheptanedioate (R04365, EC 2.3.1.117). Catalysed by 2,3,4,5-tetrahydropyridine-2,6-dicarboxylate N-succinyltransferase: AM2010_190.
- N-Succinyl-LL-2,6-diaminoheptanedioate <=> N-Succinyl-2-L-amino-6-oxoheptanedioate. N-Succinyl-LL-2,6-diaminoheptanedioate + 2-Oxoglutarate <=> N-Succinyl-2-L-amino-6-oxoheptanedioate + L-Glutamate (R04475, EC 2.6.1.17). Catalysed by acetylornithine/N-succinyldiaminopimelate aminotransferase: AM2010_2075.
- cis-4-Carboxymethylenebut-2-en-4-olide <=> 2-Maleylacetate. cis-4-Carboxymethylenebut-2-en-4-olide + H2O <=> 2-Maleylacetate (R03893, EC 3.1.1.45). Catalysed by carboxymethylenebutenolidase: AM2010_1952, AM2010_2240, AM2010_941.
- Chloroacetic acid <=> Glycolate. Chloroacetic acid + H2O <=> Glycolate + Hydrochloric acid (R05287, EC 3.8.1.2). Catalysed by 2-haloacid dehalogenase: AM2010_2657.
- trans-3-Chloro-2-propene-1-ol <=> trans-3-Chloroallyl aldehyde. trans-3-Chloro-2-propene-1-ol + NAD+ <=> trans-3-Chloroallyl aldehyde + NADH + H+ (R05233, EC 1.1.1.1). Catalysed by S-(hydroxymethyl)glutathione dehydrogenase / alcohol dehydrogenase: AM2010_192, AM2010_2605.
- cis-3-Chloro-2-propene-1-ol <=> cis-3-Chloroallyl aldehyde. cis-3-Chloro-2-propene-1-ol + NAD+ <=> cis-3-Chloroallyl aldehyde + NADH + H+ (R05234, EC 1.1.1.1). Catalysed by S-(hydroxymethyl)glutathione dehydrogenase / alcohol dehydrogenase: AM2010_192, AM2010_2605.
- 3,5-Dichlorocatechol <=> 2,4-Dichloro-cis,cis-muconate. 3,5-Dichlorocatechol + Oxygen <=> 2,4-Dichloro-cis,cis-muconate (R05407, EC 1.13.11.-). Catalysed by chlorocatechol 1,2-dioxygenase: AM2010_940.
- Phenylacetaldehyde <=> Phenylacetic acid. Phenylacetaldehyde + NAD+ + H2O <=> Phenylacetic acid + NADH + H+ (R02536, EC 1.2.1.39). Catalysed by phenylacetaldehyde dehydrogenase: AM2010_1953.
- Phenylpropanoate <=> cis-3-(Carboxy-ethyl)-3,5-cyclo-hexadiene-1,2-diol. Phenylpropanoate + Oxygen + NADH + H+ <=> cis-3-(Carboxy-ethyl)-3,5-cyclo-hexadiene-1,2-diol + NAD+ (R06782, EC 1.14.12.19). Catalysed by 3-phenylpropionate/trans-cinnamate dioxygenase ferredoxin reductase component: AM2010_2358.
- cis-2-Chloro-4-carboxymethylenebut-2-en-1,4-olide <=> 2-Chloromaleylacetate. cis-2-Chloro-4-carboxymethylenebut-2-en-1,4-olide + H2O <=> 2-Chloromaleylacetate (R05511, EC 3.1.1.45). Catalysed by carboxymethylenebutenolidase: AM2010_1952, AM2010_2240, AM2010_941.
- 3-Chlorocatechol <=> 2-Chloro-cis,cis-muconate. 3-Chlorocatechol + Oxygen <=> 2-Chloro-cis,cis-muconate (R06839, EC 1.13.11.-). Catalysed by chlorocatechol 1,2-dioxygenase: AM2010_940.
- trans-4-Carboxymethylenebut-2-en-4-olide <=> 2-Maleylacetate. trans-4-Carboxymethylenebut-2-en-4-olide + H2O <=> 2-Maleylacetate (R06838, EC 3.1.1.45). Catalysed by carboxymethylenebutenolidase: AM2010_1952, AM2010_2240, AM2010_941.
- Limonene-1,2-epoxide <=> Limonene-1,2-diol. Limonene-1,2-epoxide + H2O <=> Limonene-1,2-diol (R05784, EC 3.3.2.8). Catalysed by limonene-1,2-epoxide hydrolase: AM2010_2582.
- 3,4,6-Trichlorocatechol <=> 2,3,5-Trichloro-cis,cis-muconate. 3,4,6-Trichlorocatechol + Oxygen <=> 2,3,5-Trichloro-cis,cis-muconate (R06833, EC 1.13.11.-). Catalysed by chlorocatechol 1,2-dioxygenase: AM2010_940.
- 2,5-Dichloro-carboxymethylenebut-2-en-4-olide <=> 2,5-Dichloro-4-oxohex-2-enedioate. 2,5-Dichloro-carboxymethylenebut-2-en-4-olide + H2O <=> 2,5-Dichloro-4-oxohex-2-enedioate (R06835, EC 3.1.1.45). Catalysed by carboxymethylenebutenolidase: AM2010_1952, AM2010_2240, AM2010_941.
- 2,5-Dichloro-4-oxohex-2-enedioate <=> 2-Chloro-3-oxoadipate. 2,5-Dichloro-4-oxohex-2-enedioate + 2 NADH + 2 H+ <=> 2-Chloro-3-oxoadipate + Hydrochloric acid + 2 NAD+ (R06848, EC 1.3.1.32). Catalysed by maleylacetate reductase: AM2010_942.
- 3,6-Dichlorocatechol <=> 2,5-Dichloro-cis,cis-muconate. 3,6-Dichlorocatechol + Oxygen <=> 2,5-Dichloro-cis,cis-muconate (R05409, EC 1.13.11.-). Catalysed by chlorocatechol 1,2-dioxygenase: AM2010_940.
- 1-Hydroxymethylnaphthalene <=> 1-Naphthaldehyde. 1-Hydroxymethylnaphthalene + NAD+ <=> 1-Naphthaldehyde + NADH + H+ (R06917, EC 1.1.1.1). Catalysed by S-(hydroxymethyl)glutathione dehydrogenase / alcohol dehydrogenase: AM2010_192, AM2010_2605.
- (2-Naphthyl)methanol <=> 2-Naphthaldehyde. (2-Naphthyl)methanol + NAD+ <=> 2-Naphthaldehyde + NADH + H+ (R06927, EC 1.1.1.1). Catalysed by S-(hydroxymethyl)glutathione dehydrogenase / alcohol dehydrogenase: AM2010_192, AM2010_2605.
- 2-Phenylacetamide <=> Phenylacetic acid. 2-Phenylacetamide + H2O <=> Phenylacetic acid + Ammonia (R02540, EC 3.5.1.4). Catalysed by amidase: AM2010_533.
- Benzamide <=> Benzoate. Benzamide + H2O <=> Benzoate + Ammonia (R05590, EC 3.5.1.4). Catalysed by amidase: AM2010_533.
- Trinitrotoluene <=> 4-Hydroxylamino-2,6-dinitrotoluene. Trinitrotoluene + 2 NADPH + 2 H+ <=> 4-Hydroxylamino-2,6-dinitrotoluene + 2 NADP+ + H2O (R08014, EC 1.-.-.-). Catalysed by N-ethylmaleimide reductase: AM2010_240.
- Trinitrotoluene <=> 4-Hydroxylamino-2,6-dinitrotoluene. Trinitrotoluene + 2 NADH + 2 H+ <=> 4-Hydroxylamino-2,6-dinitrotoluene + 2 NAD+ + H2O (R08017, EC 1.-.-.-). Catalysed by N-ethylmaleimide reductase: AM2010_240.
- Trinitrotoluene <=> 2-Hydroxylamino-4,6-dinitrotoluene. Trinitrotoluene + 2 NADH + 2 H+ <=> 2-Hydroxylamino-4,6-dinitrotoluene + 2 NAD+ + H2O (R08042, EC 1.-.-.-). Catalysed by N-ethylmaleimide reductase: AM2010_240.
- 5-Fluoromuconolactone <=> 2-Maleylacetate. 5-Fluoromuconolactone + H2O <=> 2-Maleylacetate + Hydrofluoric acid (R08120, EC 3.1.1.45). Catalysed by carboxymethylenebutenolidase: AM2010_1952, AM2010_2240, AM2010_941.
- 4-Fluoromuconolactone <=> 2-Maleylacetate. 4-Fluoromuconolactone + H2O <=> 2-Maleylacetate + Hydrofluoric acid (R08121, EC 3.1.1.45). Catalysed by carboxymethylenebutenolidase: AM2010_1952, AM2010_2240, AM2010_941.
- 2,3,5-Trichlorodienelactone <=> 2,3,5-Trichloromaleylacetate. 2,3,5-Trichlorodienelactone + H2O <=> 2,3,5-Trichloromaleylacetate (R09136, EC 3.1.1.45). Catalysed by carboxymethylenebutenolidase: AM2010_1952, AM2010_2240, AM2010_941.
- 2,3,5-Trichloromaleylacetate <=> 2,4-Dichloro-3-oxoadipate. 2,3,5-Trichloromaleylacetate + 2 NADH + 2 H+ <=> 2,4-Dichloro-3-oxoadipate + 2 NAD+ + Hydrochloric acid (R09137, EC 1.3.1.32). Catalysed by maleylacetate reductase: AM2010_942.
- 2,3,5-Trichloromaleylacetate <=> 2,4-Dichloro-3-oxoadipate. 2,3,5-Trichloromaleylacetate + 2 NADPH + 2 H+ <=> 2,4-Dichloro-3-oxoadipate + 2 NADP+ + Hydrochloric acid (R09138, EC 1.3.1.32). Catalysed by maleylacetate reductase: AM2010_942.
- 3-Chloro-2-methyldienelactone <=> 3-Chloro-2-methylmaleylacetate. 3-Chloro-2-methyldienelactone + H2O <=> 3-Chloro-2-methylmaleylacetate (R09220, EC 3.1.1.45). Catalysed by carboxymethylenebutenolidase: AM2010_1952, AM2010_2240, AM2010_941.
- 2-Chloro-5-methyl-cis-dienelactone <=> 2-Chloro-5-methylmaleylacetate. 2-Chloro-5-methyl-cis-dienelactone + H2O <=> 2-Chloro-5-methylmaleylacetate (R09222, EC 3.1.1.45). Catalysed by carboxymethylenebutenolidase: AM2010_1952, AM2010_2240, AM2010_941.
- 2-Chloro-5-methylmaleylacetate <=> 5-Methylmaleylacetate. 2-Chloro-5-methylmaleylacetate + NADH + H+ <=> 5-Methylmaleylacetate + NAD+ + Hydrochloric acid (R09223, EC 1.3.1.32). Catalysed by maleylacetate reductase: AM2010_942.
- 5-Methylmaleylacetate <=> 2-Methyl-3-oxoadipate. 5-Methylmaleylacetate + NADH + H+ <=> 2-Methyl-3-oxoadipate + NAD+ (R09224, EC 1.3.1.32). Catalysed by maleylacetate reductase: AM2010_942.
- (4S)-Limonene-1,2-epoxide <=> (1R,2R,4S)-Limonene-1,2-diol. (4S)-Limonene-1,2-epoxide + H2O <=> (1R,2R,4S)-Limonene-1,2-diol (R09387, EC 3.3.2.8). Catalysed by limonene-1,2-epoxide hydrolase: AM2010_2582.

## Other genes on the map
- AM2010_425: Ferredoxin [K04755]
- AM2010_1735: cupin [K26933; EC 4.2.99.25]

## Modules complete in this genome
- Pentose phosphate pathway, non-oxidative phase, fructose-6P => ribose-5P (M00007)
- Entner-Doudoroff pathway, glucose-6P => glyceraldehyde-3P + pyruvate (M00008)
- CAM (Crassulacean acid metabolism), dark (M00168)
- CAM (Crassulacean acid metabolism), light (M00169)

## Related pathways
- Glycolysis / Gluconeogenesis; Citrate cycle (TCA cycle); Pentose phosphate pathway; Fructose and mannose metabolism; Ascorbate and aldarate metabolism; Purine metabolism; Glycine, serine and threonine metabolism; Lysine biosynthesis; Lysine degradation; Tyrosine metabolism; Phenylalanine metabolism; Chlorocyclohexane and chlorobenzene degradation; Benzoate degradation; Fluorobenzoate degradation; Inositol phosphate metabolism; Pyruvate metabolism; Toluene degradation; Chloroalkane and chloroalkene degradation; Naphthalene degradation; Aminobenzoate degradation; Glyoxylate and dicarboxylate metabolism; Nitrotoluene degradation; Styrene degradation; Methane metabolism; Carbon fixation by Calvin cycle; Other carbon fixation pathways; Vitamin B6 metabolism; Nicotinate and nicotinamide metabolism; Limonene degradation; Pinene, camphor and geraniol degradation; Nitrogen metabolism; Sulfur metabolism; Caprolactam degradation
